Cardiolipin Biosynthesis CL(16:0/18:1(11Z)/22:5(7Z,10Z,13Z,16Z,19Z)/16:0) (SMP0077393, PW078409)

Organism: Bos taurus
Category: Metabolite Pathway / Metabolic
Propagated by homology from SMP0027196

Description:
Cardiolipin (CL) is an important component of the inner mitochondrial membrane where it constitutes about 20% of the total lipid composition. It is essential for the optimal function of numerous enzymes that are involved in mitochondrial energy metabolism. (Wikipedia) Cardiolipin biosynthesis occurs mainly in the mitochondria, but there also exists an alternative synthesis route for CDP-diacylglycerol that takes place in the endoplasmic reticulum. This second route may supplement this pathway. All membrane-localized enzymes are coloured dark green in the image. First, dihydroxyacetone phosphate (or glycerone phosphate) from glycolysis is used by the cytosolic enzyme glycerol-3-phosphate dehydrogenase [NAD(+)] to synthesize sn-glycerol 3-phosphate. Second, the mitochondrial outer membrane enzyme glycerol-3-phosphate acyltransferase esterifies an acyl-group to the sn-1 position of sn-glycerol 3-phosphate to form 1-acyl-sn-glycerol 3-phosphate (lysophosphatidic acid or LPA). Third, the enzyme 1-acyl-sn-glycerol-3-phosphate acyltransferase converts LPA into phosphatidic acid (PA or 1,2-diacyl-sn-glycerol 3-phosphate) by esterifying an acyl-group to the sn-2 position of the glycerol backbone. PA is then transferred to the inner mitochondrial membrane to continue cardiolipin synthesis. Fourth, magnesium-dependent phosphatidate cytidylyltransferase catalyzes the conversion of PA into CDP-diacylglycerol. Fifth, CDP-diacylglycerol--glycerol-3-phosphate 3-phosphatidyltransferase synthesizes phosphatidylglycerophosphate (PGP). Sixth, phosphatidylglycerophosphatase and protein-tyrosine phosphatase dephosphorylates PGP to form phosphatidylglycerol (PG). Last, cardiolipin synthase catalyzes the synthesis of cardiolipin by transferring a phosphatidyl group from a second CDP-diacylglycerol to PG. It requires a divalent metal cation cofactor.

Reactions:
1. NADH + Dihydroxyacetone phosphate + Hydrogen Ion => NAD + Glycerol 3-phosphate; catalyst: Glycerol-3-phosphate dehydrogenase [NAD(+)], cytoplasmic (GPD1)
2. Palmityl-CoA + Glycerol 3-phosphate => Coenzyme A + LPA(16:0/0:0); catalyst: Dihydroxyacetone phosphate acyltransferase (GNPAT)
3. LPA(16:0/0:0) + cis-Vaccenoyl-CoA => Coenzyme A + PA(16:0/18:1(11Z)); catalyst: 1-acyl-sn-glycerol-3-phosphate acyltransferase delta (AGPAT4)
4. Transport: PA(16:0/18:1(11Z)) [Mitochondrial Outer Membrane] => PA(16:0/18:1(11Z)) [Mitochondrial Inner Membrane]
5. Cytidine triphosphate + PA(16:0/18:1(11Z)) => CDP-DG(16:0/18:1(11Z)) + Pyrophosphate; catalyst: Phosphatidate cytidylyltransferase 2 (CDS2); EC 2.7.7.41
6. CDP-DG(16:0/18:1(11Z)) + Glycerol 3-phosphate => Cytidine monophosphate + PGP(16:0/18:1(11Z)); catalyst: CDP-diacylglycerol--glycerol-3-phosphate 3-phosphatidyltransferase, mitochondrial (PGS1); EC 2.7.8.5
7. Water + PGP(16:0/18:1(11Z)) => PG(16:0/18:1(11Z)) + Phosphate; catalyst: Protein tyrosine phosphatase, mitochondrial 1 (PTPMT1)
8. PG(16:0/18:1(11Z)) + CDP-DG(22:5(7Z,10Z,13Z,16Z,19Z)/16:0) => Cytidine monophosphate + CL(16:0/18:1(11Z)/22:5(7Z,10Z,13Z,16Z,19Z)/16:0); catalyst: CRLS1 protein (CRLS1)

Linked pathways:
Glycolysis via Dihydroxyacetone phosphate

Proteins:
Glycerol-3-phosphate dehydrogenase [NAD(+)], cytoplasmic (GPD1, Q5EA88); Phosphatidate cytidylyltransferase 2 (CDS2, A0JNC1); Dihydroxyacetone phosphate acyltransferase (GNPAT, A4IF87); CDP-diacylglycerol--glycerol-3-phosphate 3-phosphatidyltransferase, mitochondrial (PGS1, Q2KJ28); CRLS1 protein (CRLS1, A5PJS7); Protein tyrosine phosphatase, mitochondrial 1 (PTPMT1, Q2NKZ7); 1-acyl-sn-glycerol-3-phosphate acyltransferase delta (AGPAT4, Q5E9R2)

Metabolites:
CDP-DG(16:0/18:1(11Z)); CDP-DG(22:5(7Z,10Z,13Z,16Z,19Z)/16:0); CL(16:0/18:1(11Z)/22:5(7Z,10Z,13Z,16Z,19Z)/16:0); Coenzyme A; Cytidine monophosphate; Cytidine triphosphate; Dihydroxyacetone phosphate; Glycerol 3-phosphate; Hydrogen Ion; LPA(16:0/0:0); NAD; NADH; PA(16:0/18:1(11Z)); PG(16:0/18:1(11Z)); PGP(16:0/18:1(11Z)); Palmityl-CoA; Phosphate; Pyrophosphate; Water; cis-Vaccenoyl-CoA

References:
PMID 22409430, PMID 16305752, PMID 19393038